MetaCyc:flavin biosynthesis I (bacteria and plants) in an organism or community that the file does not name
Subsystem of Model Exported from COBRA Toolbox (emilpaulitz/PCM), a genome-scale metabolic model of an organism or community that the file does not name. It holds 7 reactions and 4 genes.

reaction | equation | compartment | EC | gene rule | PMID
riboflavin synthase; 2.5.1.9 | 2 6,7-Dimethyl-8-(D-ribityl)lumazine + 249.053 prot_G00605 -> Riboflavin + 5-Amino-6-(1-D-ribitylamino)uracil | chloroplast | 2.5.1.9 | ATBla_1_2G20700 | -
5-amino-6-(5-phospho-D-ribitylamino)uracil phosphohydrolase (reversible) | Orthophosphate + 2 H+, proton + 5-Amino-6-(1-D-ribitylamino)uracil + 3.51498 prot_G01089 -> H2O, water + 5-Amino-6-(5'-phospho-D-ribitylamino)uracil | chloroplast | 3.1.3.104 | ATBla_1_4G18350 | -
GTP 7,8-8,9-dihydrolase (diphosphate-forming) | 4 H2O, water + Guanosine triphosphate + 0.0316512 prot_G01248 -> 2 Orthophosphate + Formate + H+, proton + 2,5-Diamino-6-(5-phospho-D-ribosylamino)pyrimidin-4(3H)-one | chloroplast | 3.5.4.25 | ATBla_1_5G62940 | -
GTP 7,8-8,9-dihydrolase (diphosphate-forming) (reversible) | 2 Orthophosphate + Formate + H+, proton + 2,5-Diamino-6-(5-phospho-D-ribosylamino)pyrimidin-4(3H)-one + 0.0316512 prot_G01248 -> 4 H2O, water + Guanosine triphosphate | chloroplast | 3.5.4.25 | ATBla_1_5G62940 | -
diaminohydroxyphosphoribosylaminopyrimidine deaminase; 3.5.4.26 | H2O, water + H+, proton + 2,5-Diamino-6-(5-phospho-D-ribosylamino)pyrimidin-4(3H)-one + 2.45614 prot_G00963 -> 5-Amino-6-(5'-phosphoribosylamino)uracil + Ammonia | chloroplast | 3.5.4.26 | ATBla_1_4G27740 | -
aminodioxyphosphoribosylaminopyrimidine reductase; 1.1.1.193 | NADPH + H+, proton + 5-Amino-6-(5'-phosphoribosylamino)uracil + 1.67493 prot_G00963 -> NADP+ + 5-Amino-6-(5'-phospho-D-ribitylamino)uracil | chloroplast | 1.1.1.193 | ATBla_1_4G27740 | -
5-amino-6-(5-phospho-D-ribitylamino)uracil phosphohydrolase | H2O, water + 5-Amino-6-(5'-phospho-D-ribitylamino)uracil + 3.51498 prot_G01089 -> Orthophosphate + 2 H+, proton + 5-Amino-6-(1-D-ribitylamino)uracil | chloroplast | 3.1.3.104 | ATBla_1_4G18350 | -

Genes: ATBla_1_2G20700, ATBla_1_5G62940, ATBla_1_4G27740, ATBla_1_4G18350